Glycerophospholipid metabolism in Salmonella enterica subsp enterica serovar Dublin str HWS51 (part 1 of 2)
Subsystem of AGORA2 Salmonella enterica subsp enterica serovar Dublin str HWS51, a genome-scale metabolic model of Salmonella enterica subsp enterica serovar Dublin str HWS51, version 2.01. It holds 189 reactions and 25 genes.

1. 14-methyl-hexa-decanoyl-ACP[acyl-carrier-protein] transferase (AIHPDCOATA), EC 2.3.1.180
   14-methyl-hexa-decanoyl-ACP + CoA <-> acyl carrier protein + fa12coa,Anteiso-C17:0 CoA Anteisoheptadecanoyl-CoA  (cytosol)
   Genes: BWD35_RS10165

2. 2-methylbutanoyl-CoA[acyl-carrier-protein] transferase (2MBCOATA), EC 2.3.1.180
   2-methylbutanoyl-CoA(4-) + acyl carrier protein <-> 2-methylbutanoyl-ACP,2-methylbutyryl-ACP + CoA  (cytosol)
   Genes: BWD35_RS10165

3. 12-methyl-tetra-decanoyl-ACP[acyl-carrier-protein] transferase (AIPDCOATA), EC 2.3.1.180
   12-methyl-tetra-decanoyl-ACP + CoA <-> acyl carrier protein + fa4coa,Anteiso-C15:0 CoA Anteisopentadecanoyl-CoA  (cytosol)
   Genes: BWD35_RS10165

4. 2-methylpropionyl-CoA[acyl-carrier-protein] transferase (IBCOATA), EC 2.3.1.180
   acyl carrier protein + isobutyryl-CoA(4-) <-> 2-methylpropionyl-ACP,isobutyryl-ACP + CoA  (cytosol)
   Genes: BWD35_RS10165

5. 14-methyl-pentadecanoyl-ACP[acyl-carrier-protein] transferase (IHDCOATA), EC 2.3.1.180
   14-methyl-pentadecanoyl-ACP + CoA <-> acyl carrier protein + fa6coa,Iso-C16:0 CoA Isohexadecanoyl-CoA  (cytosol)
   Genes: BWD35_RS10165

6. 15-methyl-hexa-decanoyl-ACP[acyl-carrier-protein] transferase (IHPDCOATA), EC 2.3.1.180
   15-methyl-hexa-decanoyl-ACP + CoA <-> acyl carrier protein + fa11coa, Iso-C17:0 CoA Isoheptadecanoyl-CoA  (cytosol)
   Genes: BWD35_RS10165

7. 13-methyl-tetra-decanoyl-ACP[acyl-carrier-protein] transferase (IPDCOATA), EC 2.3.1.180
   13-methyl-tetra-decanoyl-ACP + CoA <-> acyl carrier protein + fa3coa,Iso-C15:0 CoA Isopentadecanoyl-CoA  (cytosol)
   Genes: BWD35_RS10165

8. 12-methyl-tridecanoyl-ACP[acyl-carrier-protein] transferase (ITDCOATA), EC 2.3.1.180
   12-methyl-tridecanoyl-ACP + CoA <-> acyl carrier protein + fa1coa,Iso-C14:0 CoA Isotetradecanoyl-CoA  (cytosol)
   Genes: BWD35_RS10165

9. 3-methylbutanoyl-CoA[acyl-carrier-protein] transferase (IVCOATA), EC 2.3.1.180
   acyl carrier protein + Isovaleryl-CoA <-> 3-methylbutanoyl-ACP,isovaleryl-ACP + CoA  (cytosol)
   Genes: BWD35_RS10165

10. hexadecanoyl-ACP[acyl-carrier-protein] transferase (PMTCOATA), EC 2.3.1.180
   CoA + Palmitoyl-ACP (n-C16:0ACP) <-> acyl carrier protein + Palmitoyl-CoA (n-C16:0CoA)  (cytosol)
   Genes: BWD35_RS10165

11. stearyl-ACP[acyl-carrier-protein] transferase (STCOATA), EC 2.3.1.180
   CoA + Octadecanoyl-ACP (n-C18:0ACP) <-> acyl carrier protein + Stearoyl-CoA (n-C18:0CoA)  (cytosol)
   Genes: BWD35_RS10165

12. tetradecanoyl-ACP[acyl-carrier-protein] transferase (TDCOATA), EC 2.3.1.180
   CoA + Myristoyl-ACP (n-C14:0ACP) <-> acyl carrier protein + Tetradecanoyl-CoA (n-C14:0CoA)  (cytosol)
   Genes: BWD35_RS10165

13. myristoyl-1-acylglycerol-3-phosphate O-acyltransferase (ACOAAGPAT140), EC 2.3.1.51
   1-tetradecanoyl-sn-glycerol 3-phosphate + Tetradecanoyl-CoA (n-C14:0CoA) -> CoA + 1,2-ditetradecanoyl-sn-glycerol 3-phosphate  (cytosol)
   Genes: BWD35_RS03440

14. CDP-diacylglycerol synthetase (n-C14:0) (DASYN140), EC 2.7.7.41
   CTP + H+ + 1,2-ditetradecanoyl-sn-glycerol 3-phosphate -> CDP-1,2-ditetradecanoylglycerol + Diphosphate  (cytosol)
   Genes: BWD35_RS19700

15. CDP-Diacylglycerol pyrophostatase (n-C14:0) (CDAPPA140), EC 3.6.1.26
   CDP-1,2-ditetradecanoylglycerol + H2O -> CMP + 2 H+ + 1,2-ditetradecanoyl-sn-glycerol 3-phosphate  (cytosol)
   Genes: BWD35_RS23455

16. Phosphatidylglycerol synthase (n-C14:0) (PGSA140), EC 2.7.8.5
   CDP-1,2-ditetradecanoylglycerol + Glycerol 3-phosphate -> CMP + H+ + Phosphatidylglycerophosphate (ditetradecanoyl, n-C14:0)  (cytosol)
   Genes: BWD35_RS14420

17. phosphatidylglycerol phosphate phosphatase (n-C14:0) (PGPP140), EC 3.1.3.27
   H2O + Phosphatidylglycerophosphate (ditetradecanoyl, n-C14:0) -> Phosphatidylglycerol (ditetradecanoyl, n-C14:0) + phosphate  (cytosol)
   Genes: BWD35_RS18645 or BWD35_RS12880

18. myristoyl-cardiolipin synthase (CLPNS140), EC 2.7.8.-
   2 Phosphatidylglycerol (ditetradecanoyl, n-C14:0) <-> cardiolipin (tetratetradecanoyl, n-C14:0) + Glycerol  (cytosol)
   Genes: BWD35_RS16385 or BWD35_RS13035

19. palmitoyl-cardiolipin synthase (CLPNS160), EC 2.7.8.-
   2 Phosphatidylglycerol (dihexadecanoyl, n-C16:0) <-> cardiolipin (tetrahexadecanoyl, n-C16:0) + Glycerol  (cytosol)
   Genes: BWD35_RS16385 or BWD35_RS13035

20. stearoyl-cardiolipin synthase (CLPNS180), EC 2.7.8.-
   2 Phosphatidylglycerol (dioctadecanoyl, n-C18:0) <-> cardiolipin (tetraoctadecanoyl, n-C18:0) + Glycerol  (cytosol)
   Genes: BWD35_RS16385 or BWD35_RS13035

21. anteisopentadecanoyl-cardiolipin synthase (CLPNSAI15), EC 2.7.8.-
   2 Phosphatidylglycerol (12-methyl-tetradecanoyl, anteiso-C15) <-> cardiolipin (12-methyl-tetradecanoyl, anteiso-C15) + Glycerol  (cytosol)
   Genes: BWD35_RS16385 or BWD35_RS13035

22. anteisoheptadecanoyl-cardiolipin synthase (CLPNSAI17), EC 2.7.8.-
   2 Phosphatidylglycerol (14-methyl-hexadecanoyl, anteiso-C17) <-> cardiolipin (14-methyl-hexadecanoyl, anteiso-C17) + Glycerol  (cytosol)
   Genes: BWD35_RS13035 or BWD35_RS16385

23. isotetradecanoyl-cardiolipin synthase (CLPNSI14), EC 2.7.8.-
   2 Phosphatidylglycerol (12-methyltridecanoyl, iso-C14) <-> cardiolipin (12-methyl-tridecanoyl, iso-C14) + Glycerol  (cytosol)
   Genes: BWD35_RS16385 or BWD35_RS13035

24. isopentadecanoyl-cardiolipin synthase (CLPNSI15), EC 2.7.8.-
   2 Phosphatidylglycerol (13-methyltetradecanoyl, iso-C15) <-> cardiolipin (13-methyl-tetradecanoyl, iso-C15) + Glycerol  (cytosol)
   Genes: BWD35_RS16385 or BWD35_RS13035

25. isohexadecanoyl-cardiolipin synthase (CLPNSI16), EC 2.7.8.-
   2 Phosphatidylglycerol (14-methylpentadecanoyl, iso-C16) <-> cardiolipin (14-methyl-pentadecanoyl, iso-C16) + Glycerol  (cytosol)
   Genes: BWD35_RS13035 or BWD35_RS16385

26. isoheptadecanoyl-cardiolipin synthase (CLPNSI17), EC 2.7.8.-
   2 Phosphatidylglycerol (15-methyl-hexadecanoyl, iso-C17) <-> cardiolipin (15-methyl-hexadecanoyl, iso-C17) + Glycerol  (cytosol)
   Genes: BWD35_RS13035 or BWD35_RS16385

27. Glycerol dehydrogenase (GLYCDx), EC 1.1.1.6
   Glycerol + NAD+ -> glycerone + H+ + NADH  (cytosol)
   Genes: BWD35_RS23215 or BWD35_RS01605

28. Glycerol Kinase (GLYK), EC 2.7.1.30
   ATP + Glycerol -> ADP + Glycerol 3-phosphate + H+  (cytosol)
   Genes: BWD35_RS23350

29. glycerol-3-phosphate acyltransferase (C12:0) (G3PAT120), EC 2.3.1.15
   Dodecanoyl-ACP (n-C12:0ACP) + Glycerol 3-phosphate -> 1-acyl-sn-glycerol 3-phosphate(2-) + acyl carrier protein  (cytosol)
   Genes: BWD35_RS22675 or (BWD35_RS10155 and BWD35_RS03260)

30. 1-tetradecanoyl-sn-glycerol 3-phosphate O-acyltransferase (n-C12:0) (AGPAT120), EC 2.3.1.51
   1-acyl-sn-glycerol 3-phosphate(2-) + Dodecanoyl-ACP (n-C12:0ACP) -> acyl carrier protein + 1,2-didodecanoyl-sn-glycerol 3-phosphate  (cytosol)
   Genes: BWD35_RS03440

31. CDP-diacylglycerol synthetase (n-C12:0) (DASYN120), EC 2.7.7.41
   CTP + H+ + 1,2-didodecanoyl-sn-glycerol 3-phosphate -> CDP-1,2-didodecanoylglycerol + Diphosphate  (cytosol)
   Genes: BWD35_RS19700

32. CDP-Diacylglycerol pyrophostatase (n-C12:0) (CDAPPA120), EC 3.6.1.26
   CDP-1,2-didodecanoylglycerol + H2O -> CMP + 2 H+ + 1,2-didodecanoyl-sn-glycerol 3-phosphate  (cytosol)
   Genes: BWD35_RS23455

33. Phosphatidylglycerol synthase (n-C12:0) (PGSA120), EC 2.7.8.5
   CDP-1,2-didodecanoylglycerol + Glycerol 3-phosphate -> CMP + H+ + Phosphatidylglycerophosphate (didodecanoyl, n-C12:0)  (cytosol)
   Genes: BWD35_RS14420

34. phosphatidylglycerol phosphate phosphatase (n-C14:0) (PGPP120), EC 3.1.3.27
   H2O + Phosphatidylglycerophosphate (didodecanoyl, n-C12:0) -> Phosphatidylglycerol (didodecanoyl, n-C12:0) + phosphate  (cytosol)
   Genes: BWD35_RS18645 or BWD35_RS12880

35. Phosphatidylserine syntase (n-C12:0) (PSSA120), EC 2.7.8.8
   CDP-1,2-didodecanoylglycerol + L-serine -> CMP + H+ + phosphatidylserine (didodecanoyl, n-C12:0)  (cytosol)
   Genes: BWD35_RS06125

36. Phosphatidylserine decarboxylase (n-C12:0) (PSD120), EC 4.1.1.65
   H+ + phosphatidylserine (didodecanoyl, n-C12:0) -> CO2 + phosphatidylethanolamine (didodecanoyl, n-C12:0)  (cytosol)
   Genes: BWD35_RS22115

37. Lysophospholipase L1 (2-acylglycerophosphotidate, n-C12:0) (LPLIPAL1A120), EC 3.1.1.5
   1-acyl-sn-glycerol 3-phosphate(2-) + H2O -> laurate + Glycerol 3-phosphate + H+  (cytosol)
   Genes: BWD35_RS23995

38. glycerol-3-phosphate acyltransferase (C14:0) (G3PAT140), EC 2.3.1.15
   Glycerol 3-phosphate + Myristoyl-ACP (n-C14:0ACP) -> 1-tetradecanoyl-sn-glycerol 3-phosphate + acyl carrier protein  (cytosol)
   Genes: BWD35_RS22675 or (BWD35_RS03260 and BWD35_RS10155)

39. 1-tetradecanoyl-sn-glycerol 3-phosphate O-acyltransferase (n-C14:0) (AGPAT140), EC 2.3.1.51
   1-tetradecanoyl-sn-glycerol 3-phosphate + Myristoyl-ACP (n-C14:0ACP) -> acyl carrier protein + 1,2-ditetradecanoyl-sn-glycerol 3-phosphate  (cytosol)
   Genes: BWD35_RS03440

40. Lysophospholipase L1 (2-acylglycerophosphotidate, n-C14:0) (LPLIPAL1A140), EC 3.1.1.5
   1-tetradecanoyl-sn-glycerol 3-phosphate + H2O -> Glycerol 3-phosphate + H+ + tetradecanoate (n-C14:0)  (cytosol)
   Genes: BWD35_RS23995

41. glycerol-3-phosphate acyltransferase (C14:1) (G3PAT141), EC 2.3.1.15
   Glycerol 3-phosphate + cis-tetradec-7-enoyl-[acyl-carrier protein] (n-C14:1) -> 1-tetradec-7-enoyl-sn-glycerol 3-phosphate + acyl carrier protein  (cytosol)
   Genes: BWD35_RS22675 or (BWD35_RS10155 and BWD35_RS03260)

42. 1-tetradec-7-enoyl-sn-glycerol 3-phosphate O-acyltransferase (n-C14:1) (AGPAT141), EC 2.3.1.51
   1-tetradec-7-enoyl-sn-glycerol 3-phosphate + cis-tetradec-7-enoyl-[acyl-carrier protein] (n-C14:1) -> acyl carrier protein + 1,2-ditetradec-7-enoyl-sn-glycerol 3-phosphate  (cytosol)
   Genes: BWD35_RS03440

43. CDP-diacylglycerol synthetase (n-C14:1) (DASYN141), EC 2.7.7.41
   CTP + H+ + 1,2-ditetradec-7-enoyl-sn-glycerol 3-phosphate -> CDP-1,2-ditetradec-7-enoylglycerol + Diphosphate  (cytosol)
   Genes: BWD35_RS19700

44. CDP-Diacylglycerol pyrophostatase (n-C14:1) (CDAPPA141), EC 3.6.1.26
   CDP-1,2-ditetradec-7-enoylglycerol + H2O -> CMP + 2 H+ + 1,2-ditetradec-7-enoyl-sn-glycerol 3-phosphate  (cytosol)
   Genes: BWD35_RS23455

45. Phosphatidylglycerol synthase (n-C14:1) (PGSA141), EC 2.7.8.5
   CDP-1,2-ditetradec-7-enoylglycerol + Glycerol 3-phosphate -> CMP + H+ + Phosphatidylglycerophosphate (ditetradec-7-enoyl, n-C14:1)  (cytosol)
   Genes: BWD35_RS14420

46. phosphatidylglycerol phosphate phosphatase (n-C14:1) (PGPP141), EC 3.1.3.27
   H2O + Phosphatidylglycerophosphate (ditetradec-7-enoyl, n-C14:1) -> Phosphatidylglycerol (ditetradec-7-enoyl, n-C14:1) + phosphate  (cytosol)
   Genes: BWD35_RS18645 or BWD35_RS12880

47. Phosphatidylserine syntase (n-C14:1) (PSSA141), EC 2.7.8.8
   CDP-1,2-ditetradec-7-enoylglycerol + L-serine -> CMP + H+ + phosphatidylserine (ditetradec-7-enoyl, n-C14:1)  (cytosol)
   Genes: BWD35_RS06125

48. Phosphatidylserine decarboxylase (n-C14:1) (PSD141), EC 4.1.1.65
   H+ + phosphatidylserine (ditetradec-7-enoyl, n-C14:1) -> CO2 + phosphatidylethanolamine (ditetradec-7-enoyl, n-C14:1)  (cytosol)
   Genes: BWD35_RS22115

49. Lysophospholipase L1 (2-acylglycerophosphotidate, n-C14:1) (LPLIPAL1A141), EC 3.1.1.5
   1-tetradec-7-enoyl-sn-glycerol 3-phosphate + H2O -> Glycerol 3-phosphate + H+ + tetradecenoate (n-C14:1)  (cytosol)
   Genes: BWD35_RS23995

50. glycerol-3-phosphate acyltransferase (C16:0) (G3PAT160), EC 2.3.1.15
   Glycerol 3-phosphate + Palmitoyl-ACP (n-C16:0ACP) -> 1-hexadecanoyl-sn-glycerol 3-phosphate + acyl carrier protein  (cytosol)
   Genes: BWD35_RS22675 or (BWD35_RS03260 and BWD35_RS10155)

51. palmitoyl-1-acylglycerol-3-phosphate O-acyltransferase (ACOAAGPAT160), EC 2.3.1.51
   1-hexadecanoyl-sn-glycerol 3-phosphate + Palmitoyl-CoA (n-C16:0CoA) -> CoA + 1,2-dihexadecanoyl-sn-glycerol 3-phosphate  (cytosol)
   Genes: BWD35_RS03440

52. CDP-diacylglycerol synthetase (n-C16:0) (DASYN160), EC 2.7.7.41
   CTP + H+ + 1,2-dihexadecanoyl-sn-glycerol 3-phosphate -> CDP-1,2-dihexadecanoylglycerol + Diphosphate  (cytosol)
   Genes: BWD35_RS19700

53. CDP-Diacylglycerol pyrophostatase (n-C16:0) (CDAPPA160), EC 3.6.1.26
   CDP-1,2-dihexadecanoylglycerol + H2O -> CMP + 2 H+ + 1,2-dihexadecanoyl-sn-glycerol 3-phosphate  (cytosol)
   Genes: BWD35_RS23455

54. Phosphatidylglycerol synthase (n-C16:0) (PGSA160), EC 2.7.8.5
   CDP-1,2-dihexadecanoylglycerol + Glycerol 3-phosphate -> CMP + H+ + Phosphatidylglycerophosphate (dihexadecanoyl, n-C16:0)  (cytosol)
   Genes: BWD35_RS14420

55. phosphatidylglycerol phosphate phosphatase (n-C16:0) (PGPP160), EC 3.1.3.27
   H2O + Phosphatidylglycerophosphate (dihexadecanoyl, n-C16:0) -> Phosphatidylglycerol (dihexadecanoyl, n-C16:0) + phosphate  (cytosol)
   Genes: BWD35_RS18645 or BWD35_RS12880

56. Phosphatidylserine syntase (n-C16:0) (PSSA160), EC 2.7.8.8
   CDP-1,2-dihexadecanoylglycerol + L-serine -> CMP + H+ + phosphatidylserine (dihexadecanoyl, n-C16:0)  (cytosol)
   Genes: BWD35_RS06125

57. Phosphatidylserine decarboxylase (n-C16:0) (PSD160), EC 4.1.1.65
   H+ + phosphatidylserine (dihexadecanoyl, n-C16:0) -> CO2 + phosphatidylethanolamine (dihexadecanoyl, n-C16:0)  (cytosol)
   Genes: BWD35_RS22115

58. 1-hexadecanoyl-sn-glycerol 3-phosphate O-acyltransferase (n-C16:0) (AGPAT160), EC 2.3.1.51
   1-hexadecanoyl-sn-glycerol 3-phosphate + Palmitoyl-ACP (n-C16:0ACP) -> acyl carrier protein + 1,2-dihexadecanoyl-sn-glycerol 3-phosphate  (cytosol)
   Genes: BWD35_RS03440

59. Lysophospholipase L1 (2-acylglycerophosphotidate, n-C16:0) (LPLIPAL1A160), EC 3.1.1.5
   1-hexadecanoyl-sn-glycerol 3-phosphate + H2O -> Glycerol 3-phosphate + H+ + Hexadecanoate (n-C16:0)  (cytosol)
   Genes: BWD35_RS23995

60. glycerol-3-phosphate acyltransferase (C16:1) (G3PAT161), EC 2.3.1.15
   Glycerol 3-phosphate + cis-hexadec-9-enoyl-[acyl-carrier protein] (n-C16:1) -> 1-hexadec-9-enoyl-sn-glycerol 3-phosphate + acyl carrier protein  (cytosol)
   Genes: BWD35_RS22675 or (BWD35_RS10155 and BWD35_RS03260)

61. 1-hexadec-7-enoyl-sn-glycerol 3-phosphate O-acyltransferase (n-C16:1) (AGPAT161), EC 2.3.1.51
   1-hexadec-9-enoyl-sn-glycerol 3-phosphate + cis-hexadec-9-enoyl-[acyl-carrier protein] (n-C16:1) -> acyl carrier protein + 1,2-dihexadec-9-enoyl-sn-glycerol 3-phosphate  (cytosol)
   Genes: BWD35_RS03440

62. CDP-diacylglycerol synthetase (n-C16:1) (DASYN161), EC 2.7.7.41
   CTP + H+ + 1,2-dihexadec-9-enoyl-sn-glycerol 3-phosphate -> CDP-1,2-dihexadec-9-enoylglycerol + Diphosphate  (cytosol)
   Genes: BWD35_RS19700

63. CDP-Diacylglycerol pyrophostatase (n-C16:1) (CDAPPA161), EC 3.6.1.26
   CDP-1,2-dihexadec-9-enoylglycerol + H2O -> CMP + 2 H+ + 1,2-dihexadec-9-enoyl-sn-glycerol 3-phosphate  (cytosol)
   Genes: BWD35_RS23455

64. Phosphatidylglycerol synthase (n-C16:1) (PGSA161), EC 2.7.8.5
   CDP-1,2-dihexadec-9-enoylglycerol + Glycerol 3-phosphate -> CMP + H+ + Phosphatidylglycerophosphate (dihexadec-9-enoyl, n-C16:1)  (cytosol)
   Genes: BWD35_RS14420

65. phosphatidylglycerol phosphate phosphatase (n-C16:1) (PGPP161), EC 3.1.3.27
   H2O + Phosphatidylglycerophosphate (dihexadec-9-enoyl, n-C16:1) -> Phosphatidylglycerol (dihexadec-9-enoyl, n-C16:1) + phosphate  (cytosol)
   Genes: BWD35_RS18645 or BWD35_RS12880

66. Phosphatidylserine syntase (n-C16:1) (PSSA161), EC 2.7.8.8
   CDP-1,2-dihexadec-9-enoylglycerol + L-serine -> CMP + H+ + phosphatidylserine (dihexadec-9-enoyl, n-C16:1)  (cytosol)
   Genes: BWD35_RS06125

67. Phosphatidylserine decarboxylase (n-C16:1) (PSD161), EC 4.1.1.65
   H+ + phosphatidylserine (dihexadec-9-enoyl, n-C16:1) -> CO2 + phosphatidylethanolamine (dihexadec-9enoyl, n-C16:1)  (cytosol)
   Genes: BWD35_RS22115

68. Lysophospholipase L1 (2-acylglycerophosphotidate, n-C16:1) (LPLIPAL1A161), EC 3.1.1.5
   1-hexadec-9-enoyl-sn-glycerol 3-phosphate + H2O -> Glycerol 3-phosphate + H+ + Hexadecenoate (n-C16:1)  (cytosol)
   Genes: BWD35_RS23995

69. glycerol-3-phosphate acyltransferase (C18:0) (G3PAT180), EC 2.3.1.15
   Glycerol 3-phosphate + Octadecanoyl-ACP (n-C18:0ACP) -> 1-octadecanoyl-sn-glycerol 3-phosphate + acyl carrier protein  (cytosol)
   Genes: BWD35_RS22675 or (BWD35_RS03260 and BWD35_RS10155)

70. stearoyl-1-acylglycerol-3-phosphate O-acyltransferase (ACOAAGPAT180), EC 2.3.1.51
   1-octadecanoyl-sn-glycerol 3-phosphate + Stearoyl-CoA (n-C18:0CoA) -> CoA + 1,2-dioctadecanoyl-sn-glycerol 3-phosphate  (cytosol)
   Genes: BWD35_RS03440

71. CDP-diacylglycerol synthetase (n-C18:0) (DASYN180), EC 2.7.7.41
   CTP + H+ + 1,2-dioctadecanoyl-sn-glycerol 3-phosphate -> CDP-1,2-dioctadecanoylglycerol + Diphosphate  (cytosol)
   Genes: BWD35_RS19700

72. CDP-Diacylglycerol pyrophostatase (n-C18:0) (CDAPPA180), EC 3.6.1.26
   CDP-1,2-dioctadecanoylglycerol + H2O -> CMP + 2 H+ + 1,2-dioctadecanoyl-sn-glycerol 3-phosphate  (cytosol)
   Genes: BWD35_RS23455

73. Phosphatidylglycerol synthase (n-C18:0) (PGSA180), EC 2.7.8.5
   CDP-1,2-dioctadecanoylglycerol + Glycerol 3-phosphate -> CMP + H+ + Phosphatidylglycerophosphate (dioctadecanoyl, n-C18:0)  (cytosol)
   Genes: BWD35_RS14420

74. phosphatidylglycerol phosphate phosphatase (n-C18:0) (PGPP180), EC 3.1.3.27
   H2O + Phosphatidylglycerophosphate (dioctadecanoyl, n-C18:0) -> Phosphatidylglycerol (dioctadecanoyl, n-C18:0) + phosphate  (cytosol)
   Genes: BWD35_RS18645 or BWD35_RS12880

75. Phosphatidylserine syntase (n-C18:0) (PSSA180), EC 2.7.8.8
   CDP-1,2-dioctadecanoylglycerol + L-serine -> CMP + H+ + phosphatidylserine (dioctadecanoyl, n-C18:0)  (cytosol)
   Genes: BWD35_RS06125

76. Phosphatidylserine decarboxylase (n-C18:0) (PSD180), EC 4.1.1.65
   H+ + phosphatidylserine (dioctadecanoyl, n-C18:0) -> CO2 + phosphatidylethanolamine (dioctadecanoyl, n-C18:0)  (cytosol)
   Genes: BWD35_RS22115

77. 1-octadecanoyl-sn-glycerol 3-phosphate O-acyltransferase (n-C18:0) (AGPAT180), EC 2.3.1.51
   1-octadecanoyl-sn-glycerol 3-phosphate + Octadecanoyl-ACP (n-C18:0ACP) -> acyl carrier protein + 1,2-dioctadecanoyl-sn-glycerol 3-phosphate  (cytosol)
   Genes: BWD35_RS03440

78. Lysophospholipase L1 (2-acylglycerophosphotidate, n-C18:0) (LPLIPAL1A180), EC 3.1.1.5
   1-octadecanoyl-sn-glycerol 3-phosphate + H2O -> Glycerol 3-phosphate + H+ + octadecanoate (n-C18:0)  (cytosol)
   Genes: BWD35_RS23995

79. glycerol-3-phosphate acyltransferase (C18:1) (G3PAT181), EC 2.3.1.15
   Glycerol 3-phosphate + cis-octadec-11-enoyl-[acyl-carrier protein] (n-C18:1) -> 1-octadec-11-enoyl-sn-glycerol 3-phosphate + acyl carrier protein  (cytosol)
   Genes: BWD35_RS22675 or (BWD35_RS03260 and BWD35_RS10155)

80. 1-octadec-7-enoyl-sn-glycerol 3-phosphate O-acyltransferase (n-C18:1) (AGPAT181), EC 2.3.1.51
   1-octadec-11-enoyl-sn-glycerol 3-phosphate + cis-octadec-11-enoyl-[acyl-carrier protein] (n-C18:1) -> acyl carrier protein + 1,2-dioctadec-11-enoyl-sn-glycerol 3-phosphate  (cytosol)
   Genes: BWD35_RS03440

81. CDP-diacylglycerol synthetase (n-C18:1) (DASYN181), EC 2.7.7.41
   CTP + H+ + 1,2-dioctadec-11-enoyl-sn-glycerol 3-phosphate -> CDP-1,2-dioctadec-11-enoylglycerol + Diphosphate  (cytosol)
   Genes: BWD35_RS19700

82. CDP-Diacylglycerol pyrophostatase (n-C18:1) (CDAPPA181), EC 3.6.1.26
   CDP-1,2-dioctadec-11-enoylglycerol + H2O -> CMP + 2 H+ + 1,2-dioctadec-11-enoyl-sn-glycerol 3-phosphate  (cytosol)
   Genes: BWD35_RS23455

83. Phosphatidylglycerol synthase (n-C18:1) (PGSA181), EC 2.7.8.5
   CDP-1,2-dioctadec-11-enoylglycerol + Glycerol 3-phosphate -> CMP + H+ + Phosphatidylglycerophosphate (dioctadec-11-enoyl, n-C18:1)  (cytosol)
   Genes: BWD35_RS14420

84. phosphatidylglycerol phosphate phosphatase (n-C18:1) (PGPP181), EC 3.1.3.27
   H2O + Phosphatidylglycerophosphate (dioctadec-11-enoyl, n-C18:1) -> Phosphatidylglycerol (dioctadec-11-enoyl, n-C18:1) + phosphate  (cytosol)
   Genes: BWD35_RS18645 or BWD35_RS12880

85. Phosphatidylserine syntase (n-C18:1) (PSSA181), EC 2.7.8.8
   CDP-1,2-dioctadec-11-enoylglycerol + L-serine -> CMP + H+ + phosphatidylserine (dioctadec-11-enoyl, n-C18:1)  (cytosol)
   Genes: BWD35_RS06125

86. Phosphatidylserine decarboxylase (n-C18:1) (PSD181), EC 4.1.1.65
   H+ + phosphatidylserine (dioctadec-11-enoyl, n-C18:1) -> CO2 + phosphatidylethanolamine (dioctadec-11-enoyl, n-C18:1)  (cytosol)
   Genes: BWD35_RS22115

87. Lysophospholipase L1 (2-acylglycerophosphotidate, n-C18:1) (LPLIPAL1A181), EC 3.1.1.5
   1-octadec-11-enoyl-sn-glycerol 3-phosphate + H2O -> Glycerol 3-phosphate + H+ + octadecenoate (n-C18:1)  (cytosol)
   Genes: BWD35_RS23995

88. anteisopentadecanoyl-glycerol-3-phosphate O-acyltransferase (G3PATAI15), EC 2.3.1.15
   fa4coa,Anteiso-C15:0 CoA Anteisopentadecanoyl-CoA + Glycerol 3-phosphate + H+ -> 1-anteisopentadecanoyl-sn-glycerol 3-phosphate (12-methyl-tetradecanoyl, anteiso-C15) + CoA  (cytosol)
   Genes: BWD35_RS22675 or (BWD35_RS03260 and BWD35_RS10155)

89. anteisopentadecanoyl-1-acylglycerol-3-phosphate O-acyltransferase (ACOAAGPATAI15), EC 2.3.1.51
   1-anteisopentadecanoyl-sn-glycerol 3-phosphate (12-methyl-tetradecanoyl, anteiso-C15) + fa4coa,Anteiso-C15:0 CoA Anteisopentadecanoyl-CoA -> CoA + H+ + 1,2-dianteisopentadecanoyl-sn-glycerol 3-phosphate (12-methyl-tetradecanoyl, anteiso-C15)  (cytosol)
   Genes: BWD35_RS03440

90. anteisopentadecanoyl-phosphatidate cytidylyltransferase (DASYNAI15), EC 2.7.7.41
   CTP + H+ + 1,2-dianteisopentadecanoyl-sn-glycerol 3-phosphate (12-methyl-tetradecanoyl, anteiso-C15) -> CDP-1,2-dianteisopentadecanoylglycerol (12-methyl-tetradecanoyl, anteiso-C15) + Diphosphate  (cytosol)
   Genes: BWD35_RS19700

91. anteisopentadecanoyl-CDPdiacylglycerolsn-glycerol-3-phosphate 3-phosphatidyltransferase (PGSAAI15), EC 2.7.8.5
   CDP-1,2-dianteisopentadecanoylglycerol (12-methyl-tetradecanoyl, anteiso-C15) + Glycerol 3-phosphate -> CMP + H+ + Phosphatidylglycerophosphate (12-methyl-tetradecanoyl, anteiso-C15)  (cytosol)
   Genes: BWD35_RS14420

92. anteisopentadecanoyl-Phosphatidylglycerophosphate phosphohydrolase (PGPPAI15), EC 3.1.3.27
   H2O + Phosphatidylglycerophosphate (12-methyl-tetradecanoyl, anteiso-C15) -> Phosphatidylglycerol (12-methyl-tetradecanoyl, anteiso-C15) + phosphate  (cytosol)
   Genes: BWD35_RS18645 or BWD35_RS12880

93. anteisopentadecanoyl-CDPdiacylglycerol-serine O-phosphatidyltransferase (PSSAAI15), EC 2.7.8.8
   CDP-1,2-dianteisopentadecanoylglycerol (12-methyl-tetradecanoyl, anteiso-C15) + L-serine -> CMP + H+ + Phosphatidylserine (12-methyl-tetradecanoyl, anteiso-C15)  (cytosol)
   Genes: BWD35_RS06125

94. anteisopentadecanoyl-phosphatidylserine decarboxylase (PSDAI15), EC 4.1.1.65
   H+ + Phosphatidylserine (12-methyl-tetradecanoyl, anteiso-C15) -> CO2 + Phosphatidylethanolamine (12-methyl-tetradecanoyl, anteiso-C15)  (cytosol)
   Genes: BWD35_RS22115

95. anteisoheptadecanoyl-glycerol-3-phosphate O-acyltransferase (G3PATAI17), EC 2.3.1.15
   fa12coa,Anteiso-C17:0 CoA Anteisoheptadecanoyl-CoA + Glycerol 3-phosphate -> 1-anteisoheptadecanoyl-sn-glycerol 3-phosphate (14-methyl-hexadecanoyl, anteiso-C17) + CoA  (cytosol)
   Genes: BWD35_RS22675 or (BWD35_RS03260 and BWD35_RS10155)

96. anteisoheptadecanoyl-1-acylglycerol-3-phosphate O-acyltransferase (ACOAAGPATAI17), EC 2.3.1.51
   1-anteisoheptadecanoyl-sn-glycerol 3-phosphate (14-methyl-hexadecanoyl, anteiso-C17) + fa12coa,Anteiso-C17:0 CoA Anteisoheptadecanoyl-CoA -> CoA + 1,2-dianteisoheptadecanoyl-sn-glycerol 3-phosphate (14-methyl-hexadecanoyl, anteiso-C17)  (cytosol)
   Genes: BWD35_RS03440

97. anteisoheptadecanoyl-phosphatidate cytidylyltransferase (DASYNAI17), EC 2.7.7.41
   CTP + H+ + 1,2-dianteisoheptadecanoyl-sn-glycerol 3-phosphate (14-methyl-hexadecanoyl, anteiso-C17) -> CDP-1,2-dianteisoheptadecanoylglycerol (14-methyl-hexadecanoyl, anteiso-C17) + Diphosphate  (cytosol)
   Genes: BWD35_RS19700

98. anteisoheptadecanoyl-CDPdiacylglycerolsn-glycerol-3-phosphate 3-phosphatidyltransferase (PGSAAI17), EC 2.7.8.5
   CDP-1,2-dianteisoheptadecanoylglycerol (14-methyl-hexadecanoyl, anteiso-C17) + Glycerol 3-phosphate -> CMP + H+ + Phosphatidylglycerophosphate (14-methyl-hexadecanoyl, anteiso-C17)  (cytosol)
   Genes: BWD35_RS14420